The Consensus Genome-Scale Metabolic Model of Yeast (hongzhonglu/digital_cell_course): Glycolysis / gluconeogenesis
Organism: Saccharomyces cerevisiae S288C
25 reactions and 41 genes.

reaction | equation | compartment | EC | gene rule | PMID
r_0165: mitochondrial alcohol dehydrogenase | acetaldehyde + H+ + NADH => ethanol + NAD | mitochondrion | 1.1.1.1 | ADH4 [YGL256W] or ADH3 [YMR083W] | 12499363
r_0174: aldehyde dehydrogenase (acetylaldehyde, NAD) | acetaldehyde + H2O + NAD => acetate + 2 H+ + NADH | mitochondrion | 1.2.1.5 | ALD4 [YOR374W] | 15256563
r_0322: D-fructose 1-phosphate D-glyceraldehyde-3-phosphate-lyase | D-fructose 1-phosphate <=> D-glyceraldehyde + dihydroxyacetone phosphate | cytoplasm | 4.1.2.13 | FBA1 [YKL060C] | -
r_0450: fructose-bisphosphate aldolase | D-fructose 1,6-bisphosphate <=> dihydroxyacetone phosphate + glyceraldehyde 3-phosphate | cytoplasm | 4.1.2.13 | FBA1 [YKL060C] | 8435847
r_0990: sedoheptulose 1,7-bisphosphate D-glyceraldehyde-3-phosphate-lyase | sedoheptulose 1,7-bisphosphate <=> D-erythrose 4-phosphate + dihydroxyacetone phosphate | cytoplasm | 4.1.2.13 | FBA1 [YKL060C] | -
r_1054: triose-phosphate isomerase | dihydroxyacetone phosphate <=> glyceraldehyde 3-phosphate | cytoplasm | 5.3.1.1 | TPI1 [YDR050C] | 6759603
r_0486: glyceraldehyde-3-phosphate dehydrogenase | glyceraldehyde 3-phosphate + NAD + phosphate <=> 1,3-bisphospho-D-glycerate + H+ + NADH | cytoplasm | 1.2.1.12 | TDH3 [YGR192C] or TDH1 [YJL052W] or TDH2 [YJR009C] | 3905788
r_0356: diphosphoglyceromutase | 1,3-bisphospho-D-glycerate <=> 2,3-bisphospho-D-glyceric acid + H+ | cytoplasm | 5.4.2.11 | GPM1 [YKL152C] | 6313356
r_0892: phosphoglycerate kinase | 1,3-bisphospho-D-glycerate + ADP <=> 3-phosphonato-D-glycerate(3-) + ATP | cytoplasm | 2.7.2.3 | PGK1 [YCR012W] | 6347186
r_0893: phosphoglycerate mutase | 3-phosphonato-D-glycerate(3-) <=> 2-phospho-D-glyceric acid | cytoplasm | 5.4.2.11 | YOR283W or GPM1 [YKL152C] | 3033435
r_0366: enolase | 2-phospho-D-glyceric acid <=> H2O + phosphoenolpyruvate | cytoplasm | 4.2.1.11 | ERR2 [YPL281C] or ENO1 [YGR254W] or ENO2 [YHR174W] or ERR3 [YMR323W] or ERR1 [YOR393W] | 7520111
r_0962: pyruvate kinase | ADP + H+ + phosphoenolpyruvate => ATP + pyruvate | cytoplasm | 2.7.1.40 | CDC19 [YAL038W] or PYK2 [YOR347C] | 6185493
r_0959: pyruvate decarboxylase | H+ + pyruvate => acetaldehyde + CO2 | cytoplasm | 4.1.1.-, 4.1.1.1, 4.1.1.43, 4.1.1.74 | PDC6 [YGR087C] or PDC1 [YLR044C] or PDC5 [YLR134W] | -
r_0173: aldehyde dehydrogenase (acetaldehyde, NADP) | acetaldehyde + H2O + NADP(+) => acetate + 2 H+ + NADPH | cytoplasm | 1.2.1.4 | ALD6 [YPL061W] | 15256563
r_0960: pyruvate decarboxylase (acetoin-forming) | acetaldehyde + H+ + pyruvate => (R)-acetoin + CO2 | cytoplasm | 4.1.1.-, 4.1.1.1, 4.1.1.43, 4.1.1.74 | PDC6 [YGR087C] or PDC1 [YLR044C] or PDC5 [YLR134W] | 12902239
r_2115: alcohol dehydrogenase, (acetaldehyde to ethanol) | acetaldehyde + H+ + NADH => ethanol + NAD | cytoplasm | 1.1.1.1 | ADH5 [YBR145W] or ADH1 [YOL086C] | 12499363
r_2116: acetaldehyde dehydrogenase | acetaldehyde + H2O + NAD => acetate + 2 H+ + NADH | cytoplasm | 1.2.1.3 | HFD1 [YMR110C] or ALD2 [YMR170C] or ALD5 [YER073W] or ALD4 [YOR374W] | -
r_0533: hexokinase (D-fructose:ATP) | ATP + D-fructose => ADP + D-fructose 6-phosphate + H+ | cytoplasm | 2.7.1.1 | NGK1 [YLR446W] or HXK1 [YFR053C] or HXK2 [YGL253W] | -
r_0467: glucose-6-phosphate isomerase | D-glucose 6-phosphate <=> D-fructose 6-phosphate | cytoplasm | 5.3.1.9 | PGI1 [YBR196C] | 8435847
r_0886: phosphofructokinase | ATP + D-fructose 6-phosphate => ADP + D-fructose 1,6-bisphosphate + H+ | cytoplasm | 2.7.1.11 | PFK1 [YGR240C] and PFK2 [YMR205C] | 3007939
r_0534: hexokinase (D-glucose:ATP) | ATP + D-glucose => ADP + D-glucose 6-phosphate + H+ | cytoplasm | 2.7.1.1, 2.7.1.2 | NGK1 [YLR446W] or GLK1 [YCL040W] or HXK1 [YFR053C] or HXK2 [YGL253W] or EMI2 [YDR516C] | 6394965
r_0535: hexokinase (D-mannose:ATP) | ATP + D-mannose => ADP + D-mannose 6-phosphate + H+ | cytoplasm | 2.7.1.1 | NGK1 [YLR446W] or HXK1 [YFR053C] or HXK2 [YGL253W] | -
r_0887: phosphofructokinase (s7p) | ATP + sedoheptulose 7-phosphate => ADP + H+ + sedoheptulose 1,7-bisphosphate | cytoplasm | 2.7.1.11 | PFK1 [YGR240C] and PFK2 [YMR205C] | -
r_0961: pyruvate dehydrogenase | CoA + NAD + pyruvate => acetyl-CoA + CO2 + NADH | mitochondrion | 1.2.4.1, 1.8.1.4, 2.3.1.12 | PDB1 [YBR221C] and PDA1 [YER178W] and LPD1 [YFL018C] and PDX1 [YGR193C] and LAT1 [YNL071W] | 8433986
r_4288: alpha-D-Glucose 6-phosphate ketol-isomerase | alpha-D-Glucose 6-phosphate <=> beta-D-Glucose 6-phosphate | cytoplasm | 5.1.3.15 | YMR099C | -

Genes: ADH4, ADH3, ALD6, ALD4, FBA1, GPM1, ERR2, ENO1, ENO2, ERR3, ERR1, PGI1, TDH3, TDH1, TDH2, NGK1, HXK1, HXK2, GLK1, EMI2, PFK1, PFK2, PGK1, YOR283W, PDC6, PDC1, PDC5, PDB1, PDA1, LPD1, PDX1, LAT1, CDC19, PYK2, TPI1, ADH5, ADH1, HFD1, ALD2, ALD5, YMR099C